CMP-N-acetylneuraminate biosynthesis II (bacteria) in an organism or community that the file does not name
Subsystem of SRR22360833_bin.13 (ParkinsonLab/Chicken_microbiome), a genome-scale metabolic model of an organism or community that the file does not name. It holds 4 reactions and 1 gene.

reaction | equation | compartment | EC | gene rule | PMID
rxn01316_c0: phosphoenolpyruvate:N-acetyl-D-mannosamine C-(1-carboxyvinyl)transferase (phosphate-hydrolysing, 2-carboxy-2-oxoethyl-forming) | H2O + Phosphoenolpyruvate + N-Acetyl-D-mannosamine → Phosphate + Neu5Ac | cytosol | 2.5.1.56, 4.1.3.19 | k141_148046_67_1047 | -
rxn03064_c0: phosphoenolpyruvate:N-acetyl-D-mannosamine-6-phosphate C-(1-carboxyvinyl)transferase (phosphate-hydrolysing, 2-carboxy-2-oxoethyl-forming) | H2O + H+ + Phosphoenolpyruvate + N-Acetylmannosamine 6-phosphate → Phosphate + N-Acetylneuraminate 9-phosphate | cytosol | 2.5.1.56, 4.1.3.19 | k141_148046_67_1047 | -
rxn15254_c0: phosphoenolpyruvate:N-acetyl-D-mannosamine C-(1-carboxyvinyl)transferase (phosphate-hydrolysing, 2-carboxy-2-oxoethyl-forming) | H2O + Phosphoenolpyruvate + N-Acetyl-D-mannosamine → Phosphate + 5-acetamido-3,5-dideoxy-D-glycero-alpha-D-galacto-non-2-ulopyranosonate | cytosol | 2.5.1.56, 4.1.3.19 | k141_148046_67_1047 | -
rxn15255_c0: phosphoenolpyruvate:N-acetyl-D-mannosamine C-(1-carboxyvinyl)transferase (phosphate-hydrolysing, 2-carboxy-2-oxoethyl-forming) | H2O + Phosphoenolpyruvate + N-Acetyl-D-mannosamine → Phosphate + 5-acetamido-3,5-dideoxy-D-glycero-beta-D-galacto-non-2-ulopyranosonate | cytosol | 2.5.1.56, 4.1.3.19 | k141_148046_67_1047 | -